Propanoate metabolism in an organism or community that the file does not name
Subsystem of Model Exported from COBRA Toolbox (emilpaulitz/PCM), a genome-scale metabolic model of an organism or community that the file does not name. It holds 8 reactions and 4 genes.

- (R)-Methylmalonyl-CoA => (S)-Methylmalonyl-CoA in the chloroplast. methylmalonyl-CoA epimerase, no gene assigned. Evidence and GPR from Uniprot or BRENDA
- (2S,3R)-3-Hydroxybutane-1,2,3-tricarboxylate => H2O, water + (Z)-But-2-ene-1,2,3-tricarboxylate in the chloroplast. (2S,3R)-3-hydroxybutane-1,2,3-tricarboxylate hydro-lyase, encoded by ATYo_0_2G13530. Evidence and GPR from Uniprot or BRENDA
- H+, proton + [FA0705] CoA 3:1;O2 [Malonyl-Coenzyme A] => [FA0705] CoA 2:0 [Acetyl coenzyme A] + CO2, carbon dioxide in the chloroplast. malonyl-CoA carboxy-lyase (acetyl-CoA-forming), no gene assigned. Evidence and GPR from Uniprot or BRENDA
- 3-Hydroxypropanoate + Nicotinamide adenine dinucleotide => Nicotinamide adenine dinucleotide - reduced + H+, proton + 3-Oxopropanoate in the chloroplast. 3-hydroxypropanoate:NAD+ oxidoreductase, no gene assigned. Evidence and GPR from Uniprot or BRENDA
- Nicotinamide adenine dinucleotide - reduced + H+, proton + 3-Oxopropanoate => 3-Hydroxypropanoate + Nicotinamide adenine dinucleotide in the chloroplast. 3-hydroxypropanoate:NAD+ oxidoreductase (reversible), no gene assigned. Evidence and GPR from Uniprot or BRENDA
- Nicotinamide adenine dinucleotide phosphate - reduced + H+, proton + Methylglyoxal => Nicotinamide adenine dinucleotide phosphate + Hydroxyacetone in the chloroplast. aldose reductase (methylglyoxal), encoded by ATYo_0_3G53420. Imported from aragem model, gpr from Uniprot
- Nicotinamide adenine dinucleotide phosphate - reduced + H+, proton + Methylglyoxal => Nicotinamide adenine dinucleotide phosphate + Hydroxyacetone in the chloroplast. aldose reductase (methylglyoxal), encoded by ATYo_0_4G27170. Imported from aragem model, gpr from Uniprot
- Nicotinamide adenine dinucleotide phosphate - reduced + H+, proton + Methylglyoxal => Nicotinamide adenine dinucleotide phosphate + Hydroxyacetone in the chloroplast. aldose reductase (methylglyoxal), encoded by ATYo_0_5G13660. Imported from aragem model, gpr from Uniprot